Glutathione metabolism in Limosilactobacillus reuteri
Subsystem of Lactobacillus reuteri strain KLR3003 (Tjmoutinho/Lactobacillus), a genome-scale metabolic model of Limosilactobacillus reuteri. It holds 4 reactions and 5 genes.
The model file names no subsystems; reactions are grouped by the subsystem or pathway that their identifiers have in BiGG, VMH, KEGG or MetaCyc, so a group may be only a fragment of its pathway.

1. L-cysteinylglycine dipeptidase, EC 3.4.11.1, 3.4.11.2, 3.4.11.23
   H2O + Cys-Gly <=> Glycine + L-Cysteine  (cytosol)
   Genes: 1598_._300_._peg_._1652 or 1598_._300_._peg_._1928

2. L-Glutamate:L-cysteine gamma-ligase (ADP-forming), EC 6.3.2.2
   ATP + L-Glutamate + L-Cysteine => ADP + Phosphate + H+ + gamma-Glutamylcysteine  (cytosol)
   Genes: 1598_._300_._peg_._1642 or 1598_._300_._peg_._201

3. Thiosulfate:thiol sulfurtransferase, EC 2.8.1.3
   2 GSH + H2S2O3 <=> H+ + Sulfite + Oxidized glutathione + H2S  (cytosol)
   Genes: 1598_._300_._peg_._473

4. glutathione:NADP+ oxidoreductase, EC 1.6.4.2, 1.8.1.7
   NADPH + H+ + Oxidized glutathione => NADP + 2 GSH  (cytosol)